# Metabolic pathways - Clavispora lusitaniae CBS 6936 (part 2 of 8)
KEGG pathway clus01100
Organism: Clavispora lusitaniae CBS 6936 (Eukaryotes > Fungi > Ascomycetes > Pichiomycetes)
The steps and any description are KEGG's general ones. This genome's genes are matched to them by orthology.

[Lysine biosynthesis, AAA pathway, 2-oxoglutarate => 2-aminoadipate => lysine (module M00030, complete in this genome)]
3) (Z)-But-1-ene-1,2,4-tricarboxylate <=> Homoisocitrate. Homoisocitrate <=> (Z)-But-1-ene-1,2,4-tricarboxylate + H2O (R04371, EC 4.2.1.36). Catalysed by homoaconitate hydratase: A9F13_17g00583.
4) Homoisocitrate <=> 2-Oxoadipate. Homoisocitrate + NAD+ <=> 2-Oxoadipate + CO2 + NADH + H+ (R01934, EC 1.1.1.87). Catalysed by homoisocitrate dehydrogenase: A9F13_04g01914.
5) 2-Oxoadipate <=> L-2-Aminoadipate. L-2-Aminoadipate + 2-Oxoglutarate <=> 2-Oxoadipate + L-Glutamate (R01939, EC 2.6.1.39). Catalysed by aromatic amino acid aminotransferase I / 2-aminoadipate transaminase: A9F13_10g00462.
6) L-2-Aminoadipate <=> L-2-Aminoadipate adenylate. L-2-Aminoadipate + ATP <=> L-2-Aminoadipate adenylate + Diphosphate (R03098, EC 1.2.1.95). Catalysed by L-2-aminoadipate reductase: A9F13_04g00583.
7) L-2-Aminoadipate adenylate <=> alpha-Aminoadipoyl-S-acyl enzyme. L-2-Aminoadipate adenylate + Holo-Lys2 <=> alpha-Aminoadipoyl-S-acyl enzyme + AMP (R04863, EC 1.2.1.95). Catalysed by L-2-aminoadipate reductase: A9F13_04g00583.
8) alpha-Aminoadipoyl-S-acyl enzyme <=> L-2-Aminoadipate 6-semialdehyde. alpha-Aminoadipoyl-S-acyl enzyme + NADPH + H+ <=> L-2-Aminoadipate 6-semialdehyde + Holo-Lys2 + NADP+ (R04390, EC 1.2.1.95). Catalysed by L-2-aminoadipate reductase: A9F13_04g00583.
9) L-2-Aminoadipate 6-semialdehyde <=> N6-(L-1,3-Dicarboxypropyl)-L-lysine. N6-(L-1,3-Dicarboxypropyl)-L-lysine + NADP+ + H2O <=> L-Glutamate + L-2-Aminoadipate 6-semialdehyde + NADPH + H+ (R02315, EC 1.5.1.10). Catalysed by saccharopine dehydrogenase (NADP+, L-glutamate forming): A9F13_04g03179.
10) N6-(L-1,3-Dicarboxypropyl)-L-lysine <=> L-Lysine. N6-(L-1,3-Dicarboxypropyl)-L-lysine + NAD+ + H2O <=> L-Lysine + 2-Oxoglutarate + NADH + H+ (R00715, EC 1.5.1.7). Catalysed by saccharopine dehydrogenase (NAD+, L-lysine forming): A9F13_25g00627.

[De novo purine biosynthesis, PRPP + glutamine => IMP (module M00048, complete in this genome)]
1) 5-Phospho-alpha-D-ribose 1-diphosphate + L-Glutamine <=> 5-Phosphoribosylamine. 5-Phosphoribosylamine + Diphosphate + L-Glutamate <=> L-Glutamine + 5-Phospho-alpha-D-ribose 1-diphosphate + H2O (R01072, EC 2.4.2.14). Catalysed by amidophosphoribosyltransferase: A9F13_01g00297.
2) 5-Phosphoribosylamine <=> 5'-Phosphoribosylglycinamide. ATP + 5-Phosphoribosylamine + Glycine <=> ADP + Orthophosphate + 5'-Phosphoribosylglycinamide (R04144, EC 6.3.4.13). Catalysed by phosphoribosylamine--glycine ligase / phosphoribosylformylglycinamidine cyclo-ligase: A9F13_05g00726.
3) 5'-Phosphoribosylglycinamide <=> 5'-Phosphoribosyl-N-formylglycinamide. 10-Formyltetrahydrofolate + 5'-Phosphoribosylglycinamide <=> Tetrahydrofolate + 5'-Phosphoribosyl-N-formylglycinamide (R04325, EC 2.1.2.2). Catalysed by phosphoribosylglycinamide formyltransferase: A9F13_05g01540.
4) 5'-Phosphoribosyl-N-formylglycinamide <=> 2-(Formamido)-N1-(5'-phosphoribosyl)acetamidine. ATP + 5'-Phosphoribosyl-N-formylglycinamide + L-Glutamine + H2O <=> ADP + Orthophosphate + 2-(Formamido)-N1-(5'-phosphoribosyl)acetamidine + L-Glutamate (R04463, EC 6.3.5.3). Catalysed by phosphoribosylformylglycinamidine synthase: A9F13_12g02068.
5) 2-(Formamido)-N1-(5'-phosphoribosyl)acetamidine <=> Aminoimidazole ribotide. ATP + 2-(Formamido)-N1-(5'-phosphoribosyl)acetamidine <=> ADP + Orthophosphate + Aminoimidazole ribotide (R04208, EC 6.3.3.1). Catalysed by phosphoribosylamine--glycine ligase / phosphoribosylformylglycinamidine cyclo-ligase: A9F13_05g00726.
6) Aminoimidazole ribotide <=> 5-Carboxyamino-1-(5-phospho-D-ribosyl)imidazole. Reaction R07404. No gene is listed for this step.
7) 5-Carboxyamino-1-(5-phospho-D-ribosyl)imidazole <=> 1-(5-Phospho-D-ribosyl)-5-amino-4-imidazolecarboxylate. Reaction R07405. No gene is listed for this step.
  Alternative to steps 6-7: Aminoimidazole ribotide <=> 1-(5-Phospho-D-ribosyl)-5-amino-4-imidazolecarboxylate. 1-(5-Phospho-D-ribosyl)-5-amino-4-imidazolecarboxylate <=> Aminoimidazole ribotide + CO2 (R04209, EC 4.1.1.21). Catalysed by phosphoribosylaminoimidazole carboxylase: A9F13_11g01177.
8) 1-(5-Phospho-D-ribosyl)-5-amino-4-imidazolecarboxylate <=> 1-(5'-Phosphoribosyl)-5-amino-4-(N-succinocarboxamide)-imidazole. ATP + 1-(5-Phospho-D-ribosyl)-5-amino-4-imidazolecarboxylate + L-Aspartate <=> ADP + Orthophosphate + 1-(5'-Phosphoribosyl)-5-amino-4-(N-succinocarboxamide)-imidazole (R04591, EC 6.3.2.6). Catalysed by phosphoribosylaminoimidazole-succinocarboxamide synthase: A9F13_03g00110.
9) 1-(5'-Phosphoribosyl)-5-amino-4-(N-succinocarboxamide)-imidazole <=> 1-(5'-Phosphoribosyl)-5-amino-4-imidazolecarboxamide. 1-(5'-Phosphoribosyl)-5-amino-4-(N-succinocarboxamide)-imidazole <=> Fumarate + 1-(5'-Phosphoribosyl)-5-amino-4-imidazolecarboxamide (R04559, EC 4.3.2.2). Catalysed by adenylosuccinate lyase: A9F13_09g02090.
10) 1-(5'-Phosphoribosyl)-5-amino-4-imidazolecarboxamide <=> 1-(5'-Phosphoribosyl)-5-formamido-4-imidazolecarboxamide. 10-Formyltetrahydrofolate + 1-(5'-Phosphoribosyl)-5-amino-4-imidazolecarboxamide <=> Tetrahydrofolate + 1-(5'-Phosphoribosyl)-5-formamido-4-imidazolecarboxamide (R04560, EC 2.1.2.3). Catalysed by phosphoribosylaminoimidazolecarboxamide formyltransferase / IMP cyclohydrolase: A9F13_01g04466.
11) 1-(5'-Phosphoribosyl)-5-formamido-4-imidazolecarboxamide <=> IMP. IMP + H2O <=> 1-(5'-Phosphoribosyl)-5-formamido-4-imidazolecarboxamide (R01127, EC 3.5.4.10). Catalysed by phosphoribosylaminoimidazolecarboxamide formyltransferase / IMP cyclohydrolase: A9F13_01g04466.

[Glycolysis (Embden-Meyerhof pathway), glucose => pyruvate (module M00001, complete in this genome)]
1) alpha-D-Glucose <=> alpha-D-Glucose 6-phosphate. ATP + alpha-D-Glucose <=> ADP + alpha-D-Glucose 6-phosphate (R01786, EC 2.7.1.1). Catalysed by hexokinase: A9F13_02g01881, A9F13_16g00077, A9F13_18g00264.
2) alpha-D-Glucose 6-phosphate <=> D-Fructose 6-phosphate. Reaction R13199 (A9F13_09g02002), as in step 9 of module M00004.
3) D-Fructose 6-phosphate <=> D-Fructose 1,6-bisphosphate. ATP + D-Fructose 6-phosphate <=> ADP + D-Fructose 1,6-bisphosphate (R00756, EC 2.7.1.11). Catalysed by 6-phosphofructokinase 1: A9F13_09g00352, A9F13_21g00594.
4) D-Fructose 1,6-bisphosphate <=> Glycerone phosphate + D-Glyceraldehyde 3-phosphate (R01068, EC 4.1.2.13). Catalysed by fructose-bisphosphate aldolase, class II: A9F13_02g01628.
5) Glycerone phosphate <=> D-Glyceraldehyde 3-phosphate. D-Glyceraldehyde 3-phosphate <=> Glycerone phosphate (R01015, EC 5.3.1.1). Catalysed by triosephosphate isomerase (TIM): A9F13_01g04719.
6) D-Glyceraldehyde 3-phosphate <=> 3-Phospho-D-glyceroyl phosphate. D-Glyceraldehyde 3-phosphate + Orthophosphate + NAD+ <=> 3-Phospho-D-glyceroyl phosphate + NADH + H+ (R01061, EC 1.2.1.12). Catalysed by glyceraldehyde 3-phosphate dehydrogenase (phosphorylating): A9F13_01g06754, A9F13_01g07623, A9F13_04g01001.
7) 3-Phospho-D-glyceroyl phosphate <=> 3-Phospho-D-glycerate. ATP + 3-Phospho-D-glycerate <=> ADP + 3-Phospho-D-glyceroyl phosphate (R01512, EC 2.7.2.3). Catalysed by phosphoglycerate kinase: A9F13_01g04565.
8) 3-Phospho-D-glycerate <=> 2-Phospho-D-glycerate. 2-Phospho-D-glycerate <=> 3-Phospho-D-glycerate (R01518, EC 5.4.2.11). Catalysed by 2,3-bisphosphoglycerate-dependent phosphoglycerate mutase: A9F13_02g04125, A9F13_06g02123; 2,3-bisphosphoglycerate-dependent phosphoglycerate mutase: A9F13_03g01419, A9F13_08g01166.
9) 2-Phospho-D-glycerate <=> Phosphoenolpyruvate. 2-Phospho-D-glycerate <=> Phosphoenolpyruvate + H2O (R00658, EC 4.2.1.11). Catalysed by enolase 1/2/3: A9F13_01g02321.
10) Phosphoenolpyruvate <=> Pyruvate. ATP + Pyruvate <=> ADP + Phosphoenolpyruvate (R00200, EC 2.7.1.40). Catalysed by pyruvate kinase: A9F13_20g00847.

[Methionine biosynthesis, aspartate => homoserine => methionine (module M00017, complete in this genome)]
1) L-Aspartate <=> 4-Phospho-L-aspartate. ATP + L-Aspartate <=> ADP + 4-Phospho-L-aspartate (R00480, EC 2.7.2.4). Catalysed by aspartate kinase: A9F13_25g00759.
2) 4-Phospho-L-aspartate <=> L-Aspartate 4-semialdehyde. L-Aspartate 4-semialdehyde + Orthophosphate + NADP+ <=> 4-Phospho-L-aspartate + NADPH + H+ (R02291, EC 1.2.1.11). Catalysed by aspartate-semialdehyde dehydrogenase: A9F13_20g00649.
3) L-Aspartate 4-semialdehyde <=> L-Homoserine. L-Homoserine + NAD+ <=> L-Aspartate 4-semialdehyde + NADH + H+ (R01773, EC 1.1.1.3). Catalysed by homoserine dehydrogenase: A9F13_13g00418. Alternatively: L-Homoserine + NADP+ <=> L-Aspartate 4-semialdehyde + NADPH + H+ (R01775, EC 1.1.1.3). Catalysed by homoserine dehydrogenase: A9F13_13g00418.
4) L-Homoserine <=> O-Succinyl-L-homoserine. Succinyl-CoA + L-Homoserine <=> CoA + O-Succinyl-L-homoserine (R01777, EC 2.3.1.46). Catalysed by homoserine O-acetyltransferase/O-succinyltransferase: A9F13_01g00913.
5) O-Succinyl-L-homoserine <=> L-Cystathionine. O-Succinyl-L-homoserine + L-Cysteine <=> L-Cystathionine + Succinate (R03260, EC 2.5.1.48). Catalysed by cystathionine gamma-synthase: A9F13_04g00088.
6) From the product of step 3: L-Homoserine <=> O-Phospho-L-homoserine. ATP + L-Homoserine <=> ADP + O-Phospho-L-homoserine (R01771, EC 2.7.1.39). Catalysed by homoserine kinase: A9F13_03g02981.
7) O-Phospho-L-homoserine <=> L-Cystathionine. Reaction R13363. No gene is listed for this step.
8) L-Cystathionine <=> L-Homocysteine. L-Cystathionine + H2O <=> L-Homocysteine + Ammonia + Pyruvate (R01286, EC 4.4.1.13). Catalysed by cysteine-S-conjugate beta-lyase: A9F13_10g00495.
9) L-Homocysteine <=> L-Methionine. 5-Methyltetrahydropteroyltri-L-glutamate + L-Homocysteine <=> Tetrahydropteroyltri-L-glutamate + L-Methionine (R04405, EC 2.1.1.14). Catalysed by 5-methyltetrahydropteroyltriglutamate--homocysteine methyltransferase: A9F13_08g02035.

[Deoxyribonucleotide biosynthesis, ADP/GDP/CDP/UDP => dATP/dGTP/dCTP/dUTP (module M00053, complete in this genome)]
1) ADP <=> dADP. dADP + Thioredoxin disulfide + H2O <=> Thioredoxin + ADP (R02017, EC 1.17.4.1). Catalysed by ribonucleoside-diphosphate reductase subunit M1: A9F13_13g00308, A9F13_28g00429; ribonucleoside-diphosphate reductase subunit M2: A9F13_10g02387.
2) dADP <=> dATP. ATP + dADP <=> ADP + dATP (R01137, EC 2.7.4.6). Catalysed by nucleoside-diphosphate kinase: A9F13_09g01914.
3) New starting compound: GDP <=> dGDP. dGDP + Thioredoxin disulfide + H2O <=> GDP + Thioredoxin (R02019, EC 1.17.4.1). Catalysed by ribonucleoside-diphosphate reductase subunit M1: A9F13_13g00308, A9F13_28g00429; ribonucleoside-diphosphate reductase subunit M2: A9F13_10g02387.
4) dGDP <=> dGTP. ATP + dGDP <=> ADP + dGTP (R01857, EC 2.7.4.6). Catalysed by nucleoside-diphosphate kinase: A9F13_09g01914.
5) New starting compound: CDP <=> dCDP. dCDP + Thioredoxin disulfide + H2O <=> Thioredoxin + CDP (R02024, EC 1.17.4.1). Catalysed by ribonucleoside-diphosphate reductase subunit M1: A9F13_13g00308, A9F13_28g00429; ribonucleoside-diphosphate reductase subunit M2: A9F13_10g02387.
6) dCDP <=> dCTP. ATP + dCDP <=> ADP + dCTP (R02326, EC 2.7.4.6). Catalysed by nucleoside-diphosphate kinase: A9F13_09g01914.
7) New starting compound: UDP <=> dUDP. dUDP + Thioredoxin disulfide + H2O <=> Thioredoxin + UDP (R02018, EC 1.17.4.1). Catalysed by ribonucleoside-diphosphate reductase subunit M1: A9F13_13g00308, A9F13_28g00429; ribonucleoside-diphosphate reductase subunit M2: A9F13_10g02387.
8) dUDP <=> dUTP. ATP + dUDP <=> ADP + dUTP (R02331, EC 2.7.4.6). Catalysed by nucleoside-diphosphate kinase: A9F13_09g01914.

[Methionine salvage pathway (module M00034, complete in this genome)]
1) L-Methionine <=> S-Adenosyl-L-methionine. Orthophosphate + Diphosphate + S-Adenosyl-L-methionine <=> ATP + L-Methionine + H2O (R00177, EC 2.5.1.6). Catalysed by S-adenosylmethionine synthetase: A9F13_03g03179.
2) S-Adenosyl-L-methionine <=> S-Adenosylmethioninamine. S-Adenosyl-L-methionine + H+ <=> S-Adenosylmethioninamine + CO2 (R00178, EC 4.1.1.50). Catalysed by S-adenosylmethionine decarboxylase: A9F13_10g01276.
3) S-Adenosylmethioninamine <=> 5'-Methylthioadenosine. S-Adenosylmethioninamine + Putrescine <=> 5'-Methylthioadenosine + Spermidine (R01920, EC 2.5.1.16). Catalysed by spermidine synthase: A9F13_09g00484.
4) 5'-Methylthioadenosine <=> 5-Methylthio-D-ribose. Reaction R01401. No gene is listed for this step.
5) 5-Methylthio-D-ribose <=> S-Methyl-5-thio-D-ribose 1-phosphate. Reaction R04143. No gene is listed for this step.
  Alternative to steps 4-5: 5'-Methylthioadenosine <=> S-Methyl-5-thio-D-ribose 1-phosphate. 5'-Methylthioadenosine + Orthophosphate <=> Adenine + S-Methyl-5-thio-D-ribose 1-phosphate (R01402, EC 2.4.2.28). Catalysed by 5'-methylthioadenosine phosphorylase: A9F13_10g00077.
6) S-Methyl-5-thio-D-ribose 1-phosphate <=> S-Methyl-5-thio-D-ribulose 1-phosphate (R04420, EC 5.3.1.23). Catalysed by methylthioribose-1-phosphate isomerase: A9F13_05g00946.
7) S-Methyl-5-thio-D-ribulose 1-phosphate <=> 2,3-Diketo-5-methylthiopentyl-1-phosphate. S-Methyl-5-thio-D-ribulose 1-phosphate <=> 2,3-Diketo-5-methylthiopentyl-1-phosphate + H2O (R07392, EC 4.2.1.109). Catalysed by methylthioribulose-1-phosphate dehydratase: A9F13_10g00220.
8) 2,3-Diketo-5-methylthiopentyl-1-phosphate <=> 2-Hydroxy-3-keto-5-methylthiopentenyl-1-phosphate. Reaction R07393. No gene is listed for this step.
9) 2-Hydroxy-3-keto-5-methylthiopentenyl-1-phosphate <=> 1,2-Dihydroxy-5-(methylthio)pent-1-en-3-one. Reaction R07394. No gene is listed for this step.
  Alternative to steps 8-9: 2,3-Diketo-5-methylthiopentyl-1-phosphate <=> 1,2-Dihydroxy-5-(methylthio)pent-1-en-3-one. 2,3-Diketo-5-methylthiopentyl-1-phosphate + H2O <=> 1,2-Dihydroxy-5-(methylthio)pent-1-en-3-one + Orthophosphate (R07395, EC 3.1.3.77). Catalysed by enolase-phosphatase E1: A9F13_22g00627.
10) 1,2-Dihydroxy-5-(methylthio)pent-1-en-3-one <=> 4-Methylthio-2-oxobutanoic acid. 1,2-Dihydroxy-5-(methylthio)pent-1-en-3-one + Oxygen <=> 4-Methylthio-2-oxobutanoic acid + Formate (R07364, EC 1.13.11.54). Catalysed by 1,2-dihydroxy-3-keto-5-methylthiopentene dioxygenase: A9F13_07g01375.
11) 4-Methylthio-2-oxobutanoic acid => L-Methionine. Reaction R07396 or R12507. No gene is listed for this step.

[Gluconeogenesis, oxaloacetate => fructose-6P (module M00003, complete in this genome)]
1) Oxaloacetate <=> Phosphoenolpyruvate. ATP + Oxaloacetate <=> ADP + Phosphoenolpyruvate + CO2 (R00341, EC 4.1.1.49). Catalysed by phosphoenolpyruvate carboxykinase (ATP): A9F13_01g01419.
2) Phosphoenolpyruvate <=> 2-Phospho-D-glycerate. Reaction R00658 (A9F13_01g02321), as in step 9 of module M00001.
3) 2-Phospho-D-glycerate <=> 3-Phospho-D-glycerate. Reaction R01518 (A9F13_02g04125, A9F13_06g02123, A9F13_03g01419, A9F13_08g01166), as in step 8 of module M00001.
4) 3-Phospho-D-glycerate <=> 3-Phospho-D-glyceroyl phosphate. Reaction R01512 (A9F13_01g04565), as in step 7 of module M00001.
5) 3-Phospho-D-glyceroyl phosphate <=> D-Glyceraldehyde 3-phosphate. Reaction R01061 (A9F13_01g06754, A9F13_01g07623, A9F13_04g01001), as in step 6 of module M00001.
6) D-Glyceraldehyde 3-phosphate <=> Glycerone phosphate. Reaction R01015 (A9F13_01g04719), as in step 5 of module M00001.
7) Glycerone phosphate + D-Glyceraldehyde 3-phosphate <=> D-Fructose 1,6-bisphosphate. Reaction R01068 (A9F13_02g01628), as in step 4 of module M00001.
8) D-Fructose 1,6-bisphosphate <=> D-Fructose 6-phosphate. D-Fructose 1,6-bisphosphate + H2O <=> D-Fructose 6-phosphate + Orthophosphate (R00762, EC 3.1.3.11). Catalysed by fructose-1,6-bisphosphatase I: A9F13_07g03663.

[Heme biosynthesis, animals and fungi, glycine => heme (module M00868, complete in this genome)]
1) Glycine <=> 5-Aminolevulinate. Succinyl-CoA + Glycine <=> 5-Aminolevulinate + CoA + CO2 (R00830, EC 2.3.1.37). Catalysed by 5-aminolevulinate synthase: A9F13_01g04851.
2) 5-Aminolevulinate <=> Porphobilinogen. 2 5-Aminolevulinate <=> Porphobilinogen + 2 H2O (R00036, EC 4.2.1.24). Catalysed by porphobilinogen synthase: A9F13_02g04158.
3) Porphobilinogen <=> Hydroxymethylbilane. 4 Porphobilinogen + H2O <=> Hydroxymethylbilane + 4 Ammonia (R00084, EC 2.5.1.61). Catalysed by hydroxymethylbilane synthase: A9F13_03g01177.
4) Hydroxymethylbilane <=> Uroporphyrinogen III. Hydroxymethylbilane <=> Uroporphyrinogen III + H2O (R03165, EC 4.2.1.75). Catalysed by uroporphyrinogen-III synthase: A9F13_15g00253.
5) Uroporphyrinogen III <=> Coproporphyrinogen III. Uroporphyrinogen III <=> Coproporphyrinogen III + 4 CO2 (R03197, EC 4.1.1.37). Catalysed by uroporphyrinogen decarboxylase: A9F13_03g03575.
6) Coproporphyrinogen III <=> Protoporphyrinogen IX. Coproporphyrinogen III + Oxygen <=> Protoporphyrinogen IX + 2 CO2 + 2 H2O (R03220, EC 1.3.3.3). Catalysed by coproporphyrinogen III oxidase: A9F13_11g01936.
7) Protoporphyrinogen IX <=> Protoporphyrin. Protoporphyrinogen IX + 3 Oxygen <=> Protoporphyrin + 3 Hydrogen peroxide (R03222, EC 1.3.3.4). Catalysed by protoporphyrinogen/coproporphyrinogen III oxidase: A9F13_01g02805.
8) Protoporphyrin <=> Heme. Protoporphyrin + Fe2+ <=> Heme + 2 H+ (R00310, EC 4.98.1.1). Catalysed by protoporphyrin/coproporphyrin ferrochelatase: A9F13_11g01727.

[Riboflavin biosynthesis, fungi, GTP => riboflavin/FMN/FAD (module M00911, complete in this genome)]
1) GTP <=> 2,5-Diamino-6-(5-phospho-D-ribosylamino)pyrimidin-4(3H)-one. GTP + 4 H2O <=> Formate + 2,5-Diamino-6-(5-phospho-D-ribosylamino)pyrimidin-4(3H)-one + 2 Orthophosphate (R00425, EC 3.5.4.25). Catalysed by GTP cyclohydrolase II: A9F13_02g04235.
2) 2,5-Diamino-6-(5-phospho-D-ribosylamino)pyrimidin-4(3H)-one => 2,5-Diamino-6-(5-phospho-D-ribitylamino)pyrimidin-4(3H)-one. 2,5-Diamino-6-(5-phospho-D-ribosylamino)pyrimidin-4(3H)-one + NADH + H+ <=> 2,5-Diamino-6-(5-phospho-D-ribitylamino)pyrimidin-4(3H)-one + NAD+ (R09375, EC 1.1.1.302). Catalysed by 2,5-diamino-6-(ribosylamino)-4(3H)-pyrimidinone 5'-phosphate reductase: A9F13_11g00902. Alternatively: 2,5-Diamino-6-(5-phospho-D-ribosylamino)pyrimidin-4(3H)-one + NADPH + H+ <=> 2,5-Diamino-6-(5-phospho-D-ribitylamino)pyrimidin-4(3H)-one + NADP+ (R09376, EC 1.1.1.302). Catalysed by 2,5-diamino-6-(ribosylamino)-4(3H)-pyrimidinone 5'-phosphate reductase: A9F13_11g00902.
3) 2,5-Diamino-6-(5-phospho-D-ribitylamino)pyrimidin-4(3H)-one <=> 5-Amino-6-(5'-phospho-D-ribitylamino)uracil. 2,5-Diamino-6-(5-phospho-D-ribitylamino)pyrimidin-4(3H)-one + H2O <=> 5-Amino-6-(5'-phospho-D-ribitylamino)uracil + Ammonia (R09377). Catalysed by tRNA pseudouridine32 synthase / 2,5-diamino-6-(5-phospho-D-ribitylamino)-pyrimidin-4(3H)-one deaminase: A9F13_22g00176.
4) 5-Amino-6-(5'-phospho-D-ribitylamino)uracil <=> 5-Amino-6-(1-D-ribitylamino)uracil. Reaction R07280. No gene is listed for this step.
5) New starting compound: D-Ribulose 5-phosphate <=> L-3,4-Dihydroxybutan-2-one 4-phosphate. D-Ribulose 5-phosphate <=> L-3,4-Dihydroxybutan-2-one 4-phosphate + Formate (R07281, EC 4.1.99.12). Catalysed by 3,4-dihydroxy 2-butanone 4-phosphate synthase: A9F13_11g00671.
6) 5-Amino-6-(1-D-ribitylamino)uracil + L-3,4-Dihydroxybutan-2-one 4-phosphate <=> 6,7-Dimethyl-8-(D-ribityl)lumazine. 5-Amino-6-(1-D-ribitylamino)uracil + L-3,4-Dihydroxybutan-2-one 4-phosphate <=> 6,7-Dimethyl-8-(D-ribityl)lumazine + 2 H2O + Orthophosphate (R04457, EC 2.5.1.78). Catalysed by 6,7-dimethyl-8-ribityllumazine synthase: A9F13_02g00825.
7) 6,7-Dimethyl-8-(D-ribityl)lumazine <=> Riboflavin. 2 6,7-Dimethyl-8-(D-ribityl)lumazine <=> Riboflavin + 5-Amino-6-(1-D-ribitylamino)uracil (R00066, EC 2.5.1.9). Catalysed by riboflavin synthase: A9F13_03g03355.
8) Riboflavin <=> FMN. ATP + Riboflavin <=> ADP + FMN (R00549, EC 2.7.1.26). Catalysed by riboflavin kinase: A9F13_02g01848.
9) FMN <=> FAD. ATP + FMN <=> Diphosphate + FAD (R00161, EC 2.7.7.2). Catalysed by FAD synthetase: A9F13_06g00814.

[NAD biosynthesis, tryptophan => quinolinate => NAD (module M00912, complete in this genome)]
1) L-Tryptophan <=> L-Formylkynurenine. L-Tryptophan + Oxygen <=> L-Formylkynurenine (R00678, EC 1.13.11.52). Catalysed by indoleamine 2,3-dioxygenase: A9F13_09g02178.
2) L-Formylkynurenine <=> L-Kynurenine. L-Formylkynurenine + H2O <=> Formate + L-Kynurenine (R01959, EC 3.5.1.9). Catalysed by kynurenine formamidase: A9F13_13g01914.
3) L-Kynurenine <=> 3-Hydroxy-L-kynurenine. L-Kynurenine + Oxygen + NADPH + H+ <=> 3-Hydroxy-L-kynurenine + NADP+ + H2O (R01960, EC 1.14.13.9). Catalysed by kynurenine 3-monooxygenase: A9F13_10g01727.
4) 3-Hydroxy-L-kynurenine <=> 3-Hydroxyanthranilate. 3-Hydroxy-L-kynurenine + H2O <=> 3-Hydroxyanthranilate + L-Alanine (R02668, EC 3.7.1.3). Catalysed by kynureninase: A9F13_01g02310.
5) 3-Hydroxyanthranilate <=> 2-Amino-3-carboxymuconate semialdehyde. 3-Hydroxyanthranilate + Oxygen <=> 2-Amino-3-carboxymuconate semialdehyde (R02665, EC 1.13.11.6). Catalysed by 3-hydroxyanthranilate 3,4-dioxygenase: A9F13_24g00781.
6) 2-Amino-3-carboxymuconate semialdehyde <=> Quinolinate. Quinolinate + H2O <=> 2-Amino-3-carboxymuconate semialdehyde (R04293). Non-enzymatic.
7) Quinolinate <=> Nicotinate D-ribonucleotide. Nicotinate D-ribonucleotide + Diphosphate + CO2 <=> Quinolinate + 5-Phospho-alpha-D-ribose 1-diphosphate (R03348, EC 2.4.2.19). Catalysed by nicotinate-nucleotide pyrophosphorylase (carboxylating): A9F13_05g00682.
8) Nicotinate D-ribonucleotide <=> Deamino-NAD+. ATP + Nicotinate D-ribonucleotide <=> Diphosphate + Deamino-NAD+ (R03005, EC 2.7.7.1, 2.7.7.18). Catalysed by nicotinamide mononucleotide adenylyltransferase: A9F13_07g01584; nicotinamide-nucleotide adenylyltransferase: A9F13_27g00429.
9) Deamino-NAD+ <=> NAD+. ATP + Deamino-NAD+ + L-Glutamine + H2O <=> AMP + Diphosphate + NAD+ + L-Glutamate (R00257, EC 6.3.5.1). Catalysed by NAD+ synthase (glutamine-hydrolysing): A9F13_01g09207.

[Shikimate pathway, phosphoenolpyruvate + erythrose-4P => chorismate (module M00022, complete in this genome)]
1) Phosphoenolpyruvate + D-Erythrose 4-phosphate <=> 2-Dehydro-3-deoxy-D-arabino-heptonate 7-phosphate. Phosphoenolpyruvate + D-Erythrose 4-phosphate + H2O <=> 2-Dehydro-3-deoxy-D-arabino-heptonate 7-phosphate + Orthophosphate (R01826, EC 2.5.1.54). Catalysed by 3-deoxy-7-phosphoheptulonate synthase: A9F13_08g01298, A9F13_15g01089.
2) 2-Dehydro-3-deoxy-D-arabino-heptonate 7-phosphate <=> 3-Dehydroquinate. 2-Dehydro-3-deoxy-D-arabino-heptonate 7-phosphate <=> 3-Dehydroquinate + Orthophosphate (R03083, EC 4.2.3.4). Catalysed by pentafunctional AROM polypeptide: A9F13_27g00385.
3) 3-Dehydroquinate <=> 3-Dehydroshikimate. 3-Dehydroquinate <=> 3-Dehydroshikimate + H2O (R03084, EC 4.2.1.10). Catalysed by 3-dehydroquinate dehydratase II: A9F13_05g01408; pentafunctional AROM polypeptide: A9F13_27g00385.
4) 3-Dehydroshikimate <=> Shikimate. Shikimate + NADP+ <=> 3-Dehydroshikimate + NADPH + H+ (R02413, EC 1.1.1.25). Catalysed by pentafunctional AROM polypeptide: A9F13_27g00385.
5) Shikimate <=> Shikimate 3-phosphate. ATP + Shikimate <=> ADP + Shikimate 3-phosphate (R02412, EC 2.7.1.71). Catalysed by pentafunctional AROM polypeptide: A9F13_27g00385.
6) Shikimate 3-phosphate <=> 5-O-(1-Carboxyvinyl)-3-phosphoshikimate. Phosphoenolpyruvate + Shikimate 3-phosphate <=> Orthophosphate + 5-O-(1-Carboxyvinyl)-3-phosphoshikimate (R03460, EC 2.5.1.19). Catalysed by pentafunctional AROM polypeptide: A9F13_27g00385.
7) 5-O-(1-Carboxyvinyl)-3-phosphoshikimate <=> Chorismate. 5-O-(1-Carboxyvinyl)-3-phosphoshikimate <=> Chorismate + Orthophosphate (R01714, EC 4.2.3.5). Catalysed by chorismate synthase: A9F13_06g03080.

[Ubiquinone biosynthesis, eukaryotes, 4-hydroxybenzoate + polyprenyl-PP => ubiquinone (module M00128, complete in this genome)]
1) 4-Hydroxybenzoate + all-trans-Polyprenyl diphosphate <=> 4-Hydroxy-3-polyprenylbenzoate. all-trans-Polyprenyl diphosphate + 4-Hydroxybenzoate <=> 4-Hydroxy-3-polyprenylbenzoate + Diphosphate (R05000, EC 2.5.1.39). Catalysed by 4-hydroxybenzoate polyprenyltransferase: A9F13_02g00286.
2) 4-Hydroxy-3-polyprenylbenzoate <=> 3,4-Dihydroxy-5-polyprenylbenzoate. 4-Hydroxy-3-polyprenylbenzoate + 2 Reduced [2Fe-2S] ferredoxin + Oxygen + 2 H+ <=> 3,4-Dihydroxy-5-polyprenylbenzoate + 2 Oxidized [2Fe-2S] ferredoxin + H2O (R08770, EC 1.14.15.45). Catalysed by 4-hydroxy-3-polyprenylbenzoate 5-hydroxylase / 2-methoxy-6-polyprenylphenol 4-hydroxylase: A9F13_01g07469.
3) 3,4-Dihydroxy-5-polyprenylbenzoate <=> 3-Methoxy-4-hydroxy-5-polyprenylbenzoate. 3,4-Dihydroxy-5-polyprenylbenzoate + S-Adenosyl-L-methionine <=> 3-Methoxy-4-hydroxy-5-polyprenylbenzoate + S-Adenosyl-L-homocysteine (R08771, EC 2.1.1.114). Catalysed by polyprenyldihydroxybenzoate methyltransferase / 3-demethylubiquinol 3-O-methyltransferase: A9F13_01g02057.
4) 3-Methoxy-4-hydroxy-5-polyprenylbenzoate <=> 2-Polyprenyl-6-methoxyphenol. 3-Methoxy-4-hydroxy-5-polyprenylbenzoate <=> 2-Polyprenyl-6-methoxyphenol + CO2 (R08772, EC 4.1.1.130). Catalysed by 4-hydroxy-3-methoxy-5-polyprenylbenzoate decarboxylase: A9F13_01g05962.
5) 2-Polyprenyl-6-methoxyphenol <=> 2-Methoxy-6-all-trans-polyprenyl-1,4-benzoquinol. 2-Polyprenyl-6-methoxyphenol + 2 Reduced [2Fe-2S] ferredoxin + Oxygen + 2 H+ <=> 2-Methoxy-6-all-trans-polyprenyl-1,4-benzoquinol + 2 Oxidized [2Fe-2S] ferredoxin + H2O (R13426, EC 1.14.15.46). Catalysed by 4-hydroxy-3-polyprenylbenzoate 5-hydroxylase / 2-methoxy-6-polyprenylphenol 4-hydroxylase: A9F13_01g07469.
6) 2-Methoxy-6-all-trans-polyprenyl-1,4-benzoquinol <=> 5-Methoxy-2-methyl-3-(all-trans-polyprenyl)benzene-1,4-diol. S-Adenosyl-L-methionine + 2-Methoxy-6-all-trans-polyprenyl-1,4-benzoquinol <=> S-Adenosyl-L-homocysteine + 5-Methoxy-2-methyl-3-(all-trans-polyprenyl)benzene-1,4-diol (R09737, EC 2.1.1.201). Catalysed by 2-methoxy-6-polyprenyl-1,4-benzoquinol methylase: A9F13_20g00858.
7) 5-Methoxy-2-methyl-3-(all-trans-polyprenyl)benzene-1,4-diol => 2-Polyprenyl-3-methyl-6-methoxy-1,4-benzoquinone. Reaction R13456. No gene is listed for this step.
8) 2-Polyprenyl-3-methyl-6-methoxy-1,4-benzoquinone <=> 2-Polyprenyl-3-methyl-5-hydroxy-6-methoxy-1,4-benzoquinone. 2-Polyprenyl-3-methyl-6-methoxy-1,4-benzoquinone + NADH + Oxygen <=> 2-Polyprenyl-3-methyl-5-hydroxy-6-methoxy-1,4-benzoquinone + NAD+ + H2O (R13408, EC 1.14.13.253). Catalysed by 3-demethoxyubiquinone 3-hydroxylase (NADH): A9F13_27g00154.
9) 2-Polyprenyl-3-methyl-5-hydroxy-6-methoxy-1,4-benzoquinone <=> Ubiquinone. 2-Polyprenyl-3-methyl-5-hydroxy-6-methoxy-1,4-benzoquinone + S-Adenosyl-L-methionine <=> Ubiquinone + S-Adenosyl-L-homocysteine (R08781, EC 2.1.1.64). Catalysed by polyprenyldihydroxybenzoate methyltransferase / 3-demethylubiquinol 3-O-methyltransferase: A9F13_01g02057.

[C5 isoprenoid biosynthesis, mevalonate pathway (module M00095, complete in this genome)]
1) Acetyl-CoA <=> Acetoacetyl-CoA. 2 Acetyl-CoA <=> CoA + Acetoacetyl-CoA (R00238, EC 2.3.1.16, 2.3.1.9). Catalysed by acetyl-CoA C-acetyltransferase: A9F13_03g01276; acetyl-CoA acyltransferase 1: A9F13_03g03388.
2) Acetoacetyl-CoA + Acetyl-CoA <=> (S)-3-Hydroxy-3-methylglutaryl-CoA. (S)-3-Hydroxy-3-methylglutaryl-CoA + CoA <=> Acetyl-CoA + H2O + Acetoacetyl-CoA (R01978, EC 2.3.3.10). Catalysed by hydroxymethylglutaryl-CoA synthase: A9F13_07g01067.
3) (S)-3-Hydroxy-3-methylglutaryl-CoA <=> (R)-Mevalonate. (R)-Mevalonate + CoA + 2 NADP+ <=> (S)-3-Hydroxy-3-methylglutaryl-CoA + 2 NADPH + 2 H+ (R02082, EC 1.1.1.34). Catalysed by hydroxymethylglutaryl-CoA reductase (NADPH): A9F13_04g00077.
4) (R)-Mevalonate <=> (R)-5-Phosphomevalonate. ATP + (R)-Mevalonate <=> ADP + (R)-5-Phosphomevalonate (R02245, EC 2.7.1.36). Catalysed by mevalonate kinase: A9F13_16g00770.
5) (R)-5-Phosphomevalonate <=> (R)-5-Diphosphomevalonate. ATP + (R)-5-Phosphomevalonate <=> ADP + (R)-5-Diphosphomevalonate (R03245, EC 2.7.4.2). Catalysed by phosphomevalonate kinase: A9F13_03g02079.
6) (R)-5-Diphosphomevalonate <=> Isopentenyl diphosphate. ATP + (R)-5-Diphosphomevalonate <=> ADP + Orthophosphate + Isopentenyl diphosphate + CO2 (R01121, EC 4.1.1.33). Catalysed by diphosphomevalonate decarboxylase: A9F13_01g07282.
7) Isopentenyl diphosphate <=> Dimethylallyl diphosphate (R01123, EC 5.3.3.2). Catalysed by isopentenyl-diphosphate Delta-isomerase: A9F13_03g02618.

[Tryptophan biosynthesis, chorismate => tryptophan (module M00023, complete in this genome)]
1) Chorismate <=> Anthranilate. Chorismate + Ammonia <=> Anthranilate + Pyruvate + H2O (R00985, EC 4.1.3.27). Catalysed by anthranilate synthase / indole-3-glycerol phosphate synthase: A9F13_15g00792; anthranilate synthase component I: A9F13_08g01991. Alternatively: Chorismate + L-Glutamine <=> Anthranilate + Pyruvate + L-Glutamate (R00986, EC 4.1.3.27). Catalysed by anthranilate synthase / indole-3-glycerol phosphate synthase: A9F13_15g00792; anthranilate synthase component I: A9F13_08g01991.
2) Anthranilate <=> N-(5-Phospho-D-ribosyl)anthranilate. N-(5-Phospho-D-ribosyl)anthranilate + Diphosphate <=> Anthranilate + 5-Phospho-alpha-D-ribose 1-diphosphate (R01073, EC 2.4.2.18). Catalysed by anthranilate phosphoribosyltransferase: A9F13_18g01100.
3) N-(5-Phospho-D-ribosyl)anthranilate <=> 1-(2-Carboxyphenylamino)-1-deoxy-D-ribulose 5-phosphate (R03509, EC 5.3.1.24). Catalysed by phosphoribosylanthranilate isomerase: A9F13_01g07370.
4) 1-(2-Carboxyphenylamino)-1-deoxy-D-ribulose 5-phosphate <=> Indoleglycerol phosphate. 1-(2-Carboxyphenylamino)-1-deoxy-D-ribulose 5-phosphate <=> Indoleglycerol phosphate + CO2 + H2O (R03508, EC 4.1.1.48). Catalysed by anthranilate synthase / indole-3-glycerol phosphate synthase: A9F13_15g00792.
5) Indoleglycerol phosphate <=> L-Tryptophan. L-Serine + Indoleglycerol phosphate <=> L-Tryptophan + D-Glyceraldehyde 3-phosphate + H2O (R02722, EC 4.2.1.20). Catalysed by tryptophan synthase: A9F13_06g01903.

[Ornithine biosynthesis, glutamate => ornithine (module M00028, complete in this genome)]
1) L-Glutamate <=> N-Acetyl-L-glutamate. Acetyl-CoA + L-Glutamate <=> CoA + N-Acetyl-L-glutamate (R00259, EC 2.3.1.1). Catalysed by amino-acid N-acetyltransferase: A9F13_15g01111; glutamate N-acetyltransferase / amino-acid N-acetyltransferase: A9F13_01g08723.
2) N-Acetyl-L-glutamate <=> N-Acetyl-L-glutamate 5-phosphate. ATP + N-Acetyl-L-glutamate <=> ADP + N-Acetyl-L-glutamate 5-phosphate (R02649, EC 2.7.2.8). Catalysed by N-acetyl-gamma-glutamyl-phosphate reductase / acetylglutamate kinase: A9F13_01g00451.
3) N-Acetyl-L-glutamate 5-phosphate <=> N-Acetyl-L-glutamate 5-semialdehyde. N-Acetyl-L-glutamate 5-semialdehyde + Orthophosphate + NADP+ <=> N-Acetyl-L-glutamate 5-phosphate + NADPH + H+ (R03443, EC 1.2.1.38). Catalysed by N-acetyl-gamma-glutamyl-phosphate reductase / acetylglutamate kinase: A9F13_01g00451.
4) N-Acetyl-L-glutamate 5-semialdehyde <=> N-Acetylornithine. N-Acetylornithine + 2-Oxoglutarate <=> N-Acetyl-L-glutamate 5-semialdehyde + L-Glutamate (R02283, EC 2.6.1.11). Catalysed by acetylornithine aminotransferase: A9F13_07g03168.
